Organism: Enterobacter hormaechei YT3
Category: Metabolite Pathway / Metabolic
Propagated by homology from SMP0000833

## Summary
Asparagine is an amino acid used in protein synthesis, specifically the biosynthesis of glycoproteins. In E.coli, L-asparagine can be synthesized from L-aspartic acid by either utilizing asparagine synthetase B with L-glutamine or ammonia. Both reactions are driven by ATP however the reaction with ammonia utilizes both asparagine synthetase B and aspartate-ammonia ligase.

Pathway: Asparagine Biosynthesis (SMP0644401)